Path2Models BMID000000140568: Glycolysis / Gluconeogenesis
Organism: Synechococcus sp. (strain RCC307)
34 reactions and 26 genes.
The model assigns no subsystems; reactions are grouped by the KEGG pathway of their KEGG reaction, so a group may be only a fragment of its pathway. Arrows are two-way because the pipeline did not curate directions.

- D-fructofuranose 1,6-bisphosphate(4-) <=> D-glyceraldehyde 3-phosphate + glycerone phosphate in the intracellular. D-fructose-1,6-bisphosphate D-glyceraldehyde-3-phosphate-lyase (glycerone-phosphate-forming) (EC 4.1.2.13), encoded by SynRCC307_1493 or SynRCC307_2020. KEGG R01068, R01070.
- H(+) + NADH(2-) + 3-phosphonato-D-glyceroyl phosphate(4-) <=> D-glyceraldehyde 3-phosphate + NAD(+) + phosphate in the intracellular. D-glyceraldehyde-3-phosphate:NAD+ oxidoreductase (phosphorylating) (EC 1.2.1.12, 1.2.1.13, 1.2.1.59), encoded by SynRCC307_0428 or SynRCC307_0028. KEGG R01061.
- glycerone phosphate <=> D-glyceraldehyde 3-phosphate in the intracellular. D-glyceraldehyde-3-phosphate aldose-ketose-isomerase (EC 5.3.1.1), encoded by SynRCC307_0974. KEGG R01015.
- H(+) + 3-phosphonato-D-glyceroyl phosphate(4-) + NADPH <=> NADP(+) + D-glyceraldehyde 3-phosphate + phosphate in the intracellular. D-glyceraldehyde-3-phosphate:NADP+ oxidoreductase (phosphorylating) (EC 1.2.1.13, 1.2.1.59), encoded by SynRCC307_0028 or SynRCC307_0428. KEGG R01063.
- H2O + NADP(+) + acetaldehyde <=> 2 H(+) + acetate + NADPH in the intracellular. Acetaldehyde:NADP+ oxidoreductase (EC 1.2.1.3, 1.2.1.4, 1.2.1.5), encoded by SynRCC307_0455. KEGG R00711.
- H2O + acetaldehyde + NAD(+) <=> 2 H(+) + NADH(2-) + acetate in the intracellular. Acetaldehyde:NAD+ oxidoreductase (EC 1.17.1.4, 1.2.1.18, 1.2.1.19, 1.2.1.21, 1.2.1.22, 1.2.1.24, 1.2.1.28, 1.2.1.3, 1.2.1.31, 1.2.1.32, 1.2.1.36, 1.2.1.39, 1.2.1.41, 1.2.1.46, 1.2.1.47, 1.2.1.48, 1.2.1.5, 1.2.1.69, 1.2.1.8, 1.5.1.12), encoded by SynRCC307_0455. KEGG R00710.
- diphosphate(3-) + AMP + acetyl-CoA(4-) <=> CoA + acetate + ATP in the intracellular. Acetate:CoA ligase (AMP-forming) (EC 6.2.1.1), encoded by SynRCC307_1345. KEGG R00235.
- CoA + acetate + ATP <=> acetyl-CoA(4-) + ADP + phosphate in the intracellular. Acetate:CoA ligase (ADP-forming) (EC 6.2.1.13), encoded by SynRCC307_1345. KEGG R00229.
- dihydrolipoylprotein + acetyl-CoA(4-) <=> CoA + [Dihydrolipoyllysine-residue acetyltransferase] S-acetyldihydrolipoyllysine in the intracellular. acetyl-CoA:enzyme N6-(dihydrolipoyl)lysine S-acetyltransferase (EC 2.3.1.12), encoded by SynRCC307_1794 or SynRCC307_0615 or SynRCC307_1312 or SynRCC307_1706. KEGG R02569.
- H(+) + [Dihydrolipoyllysine-residue acetyltransferase] S-acetyldihydrolipoyllysine + Thiamine diphosphate <=> 2-Hydroxyethyl-ThPP + Enzyme N6-(lipoyl)lysine in the intracellular. R03270 (EC 1.2.4.1), encoded by SynRCC307_1312 or SynRCC307_1706 or SynRCC307_0615 or SynRCC307_1794. KEGG R03270.
- H(+) + H(+) + pyruvate + Thiamine diphosphate <=> CO(2) + 2-Hydroxyethyl-ThPP in the intracellular. pyruvate:thiamin diphosphate acetaldehydetransferase (decarboxylating) (EC 1.2.4.1, 2.2.1.6, 4.1.1.1), encoded by SynRCC307_1312 or SynRCC307_1706 or SynRCC307_0853 or SynRCC307_1692 or SynRCC307_0615 or SynRCC307_1794. KEGG R00014.
- H(+) + CO(2) + reduced ferredoxin + acetyl-CoA(4-) <=> CoA + oxidized ferredoxin + pyruvate in the intracellular. pyruvate:ferredoxin 2-oxidoreductase (CoA-acetylating) (EC 1.2.7.-, 1.2.7.1), encoded by SynRCC307_0615 or SynRCC307_1312 or SynRCC307_1706 or SynRCC307_1794. KEGG R01196.
- pyruvate + ATP <=> H(+) + ADP + phosphoenolpyruvate in the intracellular. ATP:pyruvate 2-O-phosphotransferase (EC 2.7.1.40), encoded by SynRCC307_1399 or SynRCC307_2377. KEGG R00200.
- H2O + phosphoenolpyruvate <=> 2-phospho-D-glycerate in the intracellular. 2-phospho-D-glycerate hydro-lyase (phosphoenolpyruvate-forming) (EC 4.2.1.11), encoded by SynRCC307_2363. KEGG R00658.
- 3-phospho-D-glycerate <=> 2-phospho-D-glycerate in the intracellular. 2-Phospho-D-glycerate 2,3-phosphomutase (EC 5.4.2.1, 5.4.2.4), encoded by SynRCC307_0755 or SynRCC307_0867 or SynRCC307_1857. KEGG R01518.
- CO(2) + ADP + phosphoenolpyruvate <=> ATP + oxaloacetate in the intracellular. ATP:oxaloacetate carboxy-lyase (transphosphorylating;phosphoenolpyruvate-forming) (EC 4.1.1.49), encoded by SynRCC307_2090. KEGG R00341.
- H(+) + oxaloacetate + GTP <=> CO(2) + GDP(2-) + phosphoenolpyruvate in the intracellular. GTP:oxaloacetate carboxy-lyase (adding GTP;phosphoenolpyruvate-forming) (EC 4.1.1.32), encoded by SynRCC307_2090. KEGG R00431.
- H(+) + CO(2) + phosphoenolpyruvate + IDP <=> ITP(3-) + oxaloacetate in the intracellular. ITP:oxaloacetate carboxy-lyase (adding ITP; phosphoenolpyruvate-forming) (EC 4.1.1.32, 4.1.1.49), encoded by SynRCC307_2090. KEGG R00726.
- H(+) + NADH(2-) + Enzyme N6-(lipoyl)lysine <=> dihydrolipoylprotein + NAD(+) in the intracellular. enzyme N6-(dihydrolipoyl)lysine:NAD+ oxidoreductase (EC 1.8.1.4), encoded by SynRCC307_0615 or SynRCC307_1312 or SynRCC307_1706 or SynRCC307_1794. KEGG R07618.
- H2O + D-fructofuranose 1,6-bisphosphate(4-) <=> beta-D-fructofuranose 6-phosphate(2-) + phosphate in the intracellular. D-Fructose-1,6-bisphosphate 1-phosphohydrolase (EC 3.1.3.11), encoded by SynRCC307_1255. KEGG R00762, R04780.
- beta-D-fructofuranose 6-phosphate(2-) <=> alpha-D-glucose 6-phosphate(2-) in the intracellular. alpha-D-Glucose 6-phosphate ketol-isomerase (EC 5.3.1.9), encoded by SynRCC307_1347. KEGG R02740.
- alpha-D-glucose 6-phosphate(2-) <=> alpha-D-glucose 1-phosphate(2-) in the intracellular. alpha-D-Glucose 1-phosphate 1,6-phosphomutase (EC 5.4.2.10, 5.4.2.2, 5.4.2.5, 5.4.2.6, 5.4.2.8), encoded by SynRCC307_0402. KEGG R00959.
- alpha-D-glucose 6-phosphate(2-) <=> beta-D-glucose 6-phosphate(2-) in the intracellular. alpha-D-Glucose 6-phosphate ketol-isomerase (EC 5.1.3.15, 5.3.1.9), encoded by SynRCC307_1347. KEGG R02739.
- beta-D-fructofuranose 6-phosphate(2-) <=> beta-D-glucose 6-phosphate(2-) in the intracellular. D-glucose-6-phosphate aldose-ketose-isomerase (EC 5.3.1.9), encoded by SynRCC307_1347. KEGG R00771, R03321.
- H(+) + beta-D-glucose 6-phosphate(2-) + ADP <=> beta-D-glucose + ATP in the intracellular. ATP:beta-D-glucose 6-phosphotransferase (EC 2.7.1.1, 2.7.1.2), encoded by SynRCC307_0925 or SynRCC307_0944. KEGG R01600.
- beta-D-glucose + an oligophosphate <=> an oligophosphate + beta-D-glucose 6-phosphate(2-) in the intracellular. Polyphosphate:D-glucose 6-phosphotransferase (EC 2.7.1.63), encoded by SynRCC307_0925 or SynRCC307_0944. KEGG R02187.
- an oligophosphate + alpha-D-glucose <=> an oligophosphate + alpha-D-glucose 6-phosphate(2-) in the intracellular. Polyphosphate:D-glucose 6-phosphotransferase (EC 2.7.1.63), encoded by SynRCC307_0925 or SynRCC307_0944. KEGG R02189.
- H(+) + alpha-D-glucose 6-phosphate(2-) + ADP <=> ATP + alpha-D-glucose in the intracellular. ATP:alpha-D-glucose 6-phosphotransferase (EC 2.7.1.1, 2.7.1.2), encoded by SynRCC307_0925 or SynRCC307_0944. KEGG R01786.
- H2O + alpha-D-glucose 6-phosphate(2-) <=> phosphate + alpha-D-glucose in the intracellular. alpha-D-Glucose 6-phosphate phosphohydrolase (EC 3.1.3.9), encoded by SynRCC307_0925 or SynRCC307_0944. KEGG R01788.
- H(+) + AMP + alpha-D-glucose 6-phosphate(2-) <=> ADP + alpha-D-glucose in the intracellular. ADP:D-glucose 6-phosphotransferase (EC 2.7.1.147), encoded by SynRCC307_0925 or SynRCC307_0944. KEGG R09085.
- H(+) + AMP + beta-D-glucose 6-phosphate(2-) <=> beta-D-glucose + ADP in the intracellular. ADP:D-glucose 6-phosphotransferase (EC 2.7.1.147), encoded by SynRCC307_0925 or SynRCC307_0944. KEGG R09086.
- H(+) + D-fructofuranose 1,6-bisphosphate(4-) + ADP <=> ATP + beta-D-fructofuranose 6-phosphate(2-) in the intracellular. ATP:D-fructose-6-phosphate 1-phosphotransferase (EC 2.7.1.11), encoded by SynRCC307_1255. KEGG R00756, R04779.
- H(+) + AMP + D-fructofuranose 1,6-bisphosphate(4-) <=> ADP + beta-D-fructofuranose 6-phosphate(2-) in the intracellular. ADP:D-fructose-6-phosphate 1-phosphotransferase (EC 2.7.1.146), encoded by SynRCC307_1255. KEGG R05805, R09084.
- 3-phosphonato-D-glyceroyl phosphate(4-) + ADP <=> 3-phospho-D-glycerate + ATP in the intracellular. ATP:3-phospho-D-glycerate 1-phosphotransferase (EC 2.7.2.3), encoded by SynRCC307_2229. KEGG R01512.

Genes: SynRCC307_1493, SynRCC307_2020, SynRCC307_0455, SynRCC307_1312, SynRCC307_1706, SynRCC307_0853, SynRCC307_1692, SynRCC307_0615, SynRCC307_1794, SynRCC307_1399, SynRCC307_2377, SynRCC307_2363, SynRCC307_0755, SynRCC307_0867, SynRCC307_1857, SynRCC307_0428, SynRCC307_0028, SynRCC307_0974, SynRCC307_1255, SynRCC307_1347, SynRCC307_0402, SynRCC307_0925, SynRCC307_0944, SynRCC307_2229, SynRCC307_1345, SynRCC307_2090